modelPP_EST (edkerk/pcSecYeastSpecies): Reactions with no subsystem (part 26 of 129)
Organism: Komagataella phaffii GS115
18090 reactions and 849 genes.

reaction | equation | compartment | EC | gene rule | PMID
PAS_chr1-1_0418_GLNG_Golgi_N_linked_glycosylation_II_sec_Mnn2pC_complex: PAS chr1-1 0418 M8 GLNG Golgi N linked glycosylation II sec Mnn2pC complex | 0.2 GDP-D-mannose + PAS_chr1-1_0418_M8_GNG_G3 → 0.2 GDP + PAS_chr1-1_0418_M8_GNG_G4 | Golgi | - | - | -
PAS_chr1-1_0420_degradation_misfolding_c | PAS_chr1-1_0420_misfolding → PAS_chr1-1_0420_subunit | cytoplasm | - | - | -
r_PAS_chr1-1_0420_subunit_degradation | 354 H2O + 354 ATP + PAS_chr1-1_0420_subunit → 354 H+ + 354 Phosphate + 5 L-Glutamine + 9 L-Glutamate + 354 ADP + 6 L-Methionine + 30 L-Serine + 16 L-Alanine + 16 L-Aspartate + 17 Glycine + 8 L-Asparagine + 13 L-Arginine + 3 L-Tryptophan + 27 L-Phenylalanine + 15 L-Lysine + 7 L-Tyrosine + 13 L-Threonine + 5 L-Cysteine + 38 L-Leucine + 7 L-Histidine + 12 L-Valine + 13 L-Proline + 14 L-Isoleucine | cytoplasm | - | - | -
PAS_chr1-1_0420_GLNG_Golgi_N_linked_glycosylation_I_sec_Och1p_complex: PAS chr1-1 0420 M8 GLNG Golgi N linked glycosylation I sec Och1p complex | GDP-D-mannose + PAS_chr1-1_0420_M8 → GDP + PAS_chr1-1_0420_M8_GNG_G1 | Golgi | - | - | -
PAS_chr1-1_0420_GLNG_Golgi_N_linked_glycosylation_II_sec_MPOLI_complex: PAS chr1-1 0420 M8 GLNG Golgi N linked glycosylation II sec MPOLI complex | 1.8 GDP-D-mannose + PAS_chr1-1_0420_M8_GNG_G1 → 1.8 GDP + PAS_chr1-1_0420_M8_GNG_G2 | Golgi | - | - | -
PAS_chr1-1_0420_GLNG_Golgi_N_linked_glycosylation_III_sec_MPoLII_complex: PAS chr1-1 0420 M8 GLNG Golgi N linked glycosylation III sec MPoLII complex | 6 GDP-D-mannose + PAS_chr1-1_0420_M8_GNG_G2 → 6 GDP + PAS_chr1-1_0420_M8_GNG_G3 | Golgi | - | - | -
PAS_chr1-1_0420_GLNG_Golgi_N_linked_glycosylation_II_sec_Mnn2pA_complex: PAS chr1-1 0420 M8 GLNG Golgi N linked glycosylation II sec Mnn2pA complex | 0.2 GDP-D-mannose + PAS_chr1-1_0420_M8_GNG_G3 → 0.2 GDP + PAS_chr1-1_0420_M8_GNG_G4 | Golgi | - | - | -
PAS_chr1-1_0420_Mature: PAS_chr1-1_0420_M8_GNG_G4 Mature | PAS_chr1-1_0420_M8_GNG_G4 → PAS_chr1-1_0420_M8_GNG_G4_mature | Golgi | - | - | -
PAS_chr1-1_0420_GLNG_Golgi_N_linked_glycosylation_II_sec_Mnn2pB_complex: PAS chr1-1 0420 M8 GLNG Golgi N linked glycosylation II sec Mnn2pB complex | 0.2 GDP-D-mannose + PAS_chr1-1_0420_M8_GNG_G3 → 0.2 GDP + PAS_chr1-1_0420_M8_GNG_G4 | Golgi | - | - | -
PAS_chr1-1_0420_GLNG_Golgi_N_linked_glycosylation_II_sec_Mnn2pC_complex: PAS chr1-1 0420 M8 GLNG Golgi N linked glycosylation II sec Mnn2pC complex | 0.2 GDP-D-mannose + PAS_chr1-1_0420_M8_GNG_G3 → 0.2 GDP + PAS_chr1-1_0420_M8_GNG_G4 | Golgi | - | - | -
PAS_chr1-1_0428_degradation_misfolding_c | PAS_chr1-1_0428_misfolding → PAS_chr1-1_0428_subunit | cytoplasm | - | - | -
r_PAS_chr1-1_0428_subunit_degradation | 1415 H2O + 1415 ATP + PAS_chr1-1_0428_subunit → 1415 H+ + 1415 Phosphate + 34 L-Glutamine + 57 L-Glutamate + 1415 ADP + 36 L-Methionine + 80 L-Serine + 85 L-Alanine + 73 L-Aspartate + 66 Glycine + 47 L-Asparagine + 43 L-Arginine + 16 L-Tryptophan + 51 L-Phenylalanine + 62 L-Lysine + 28 L-Tyrosine + 60 L-Threonine + 18 L-Cysteine + 85 L-Leucine + 20 L-Histidine + 108 L-Valine + 47 L-Proline + 74 L-Isoleucine | cytoplasm | - | - | -
PAS_chr1-1_0428_GLNG_Golgi_N_linked_glycosylation_I_sec_Och1p_complex: PAS chr1-1 0428 M8 GLNG Golgi N linked glycosylation I sec Och1p complex | 2 GDP-D-mannose + PAS_chr1-1_0428_M8 → 2 GDP + PAS_chr1-1_0428_M8_GNG_G1 | Golgi | - | - | -
PAS_chr1-1_0428_GLNG_Golgi_N_linked_glycosylation_II_sec_MPOLI_complex: PAS chr1-1 0428 M8 GLNG Golgi N linked glycosylation II sec MPOLI complex | 3.6 GDP-D-mannose + PAS_chr1-1_0428_M8_GNG_G1 → 3.6 GDP + PAS_chr1-1_0428_M8_GNG_G2 | Golgi | - | - | -
PAS_chr1-1_0428_GLNG_Golgi_N_linked_glycosylation_III_sec_MPoLII_complex: PAS chr1-1 0428 M8 GLNG Golgi N linked glycosylation III sec MPoLII complex | 12 GDP-D-mannose + PAS_chr1-1_0428_M8_GNG_G2 → 12 GDP + PAS_chr1-1_0428_M8_GNG_G3 | Golgi | - | - | -
PAS_chr1-1_0428_GLNG_Golgi_N_linked_glycosylation_II_sec_Mnn2pA_complex: PAS chr1-1 0428 M8 GLNG Golgi N linked glycosylation II sec Mnn2pA complex | 0.4 GDP-D-mannose + PAS_chr1-1_0428_M8_GNG_G3 → 0.4 GDP + PAS_chr1-1_0428_M8_GNG_G4 | Golgi | - | - | -
PAS_chr1-1_0428_Mature: PAS_chr1-1_0428_M8_GNG_G4 Mature | PAS_chr1-1_0428_M8_GNG_G4 → PAS_chr1-1_0428_M8_GNG_G4_mature | Golgi | - | - | -
PAS_chr1-1_0428_GLNG_Golgi_N_linked_glycosylation_II_sec_Mnn2pB_complex: PAS chr1-1 0428 M8 GLNG Golgi N linked glycosylation II sec Mnn2pB complex | 0.4 GDP-D-mannose + PAS_chr1-1_0428_M8_GNG_G3 → 0.4 GDP + PAS_chr1-1_0428_M8_GNG_G4 | Golgi | - | - | -
PAS_chr1-1_0428_GLNG_Golgi_N_linked_glycosylation_II_sec_Mnn2pC_complex: PAS chr1-1 0428 M8 GLNG Golgi N linked glycosylation II sec Mnn2pC complex | 0.4 GDP-D-mannose + PAS_chr1-1_0428_M8_GNG_G3 → 0.4 GDP + PAS_chr1-1_0428_M8_GNG_G4 | Golgi | - | - | -
PAS_chr1-1_0432_folding_m: PAS_chr1-1_0432 folding into m | PAS_chr1-1_0432_peptide → PAS_chr1-1_0432_folding | mitochondrion | - | - | -
PAS_chr1-1_0432_misfold_m: PAS_chr1-1_0432 Misfolding | PAS_chr1-1_0432_folding → PAS_chr1-1_0432_misfolding | mitochondrion | - | - | -
PAS_chr1-1_0432_degradation_misfolding_m: PAS_chr1-1_0432 Misfolding | PAS_chr1-1_0432_misfolding → PAS_chr1-1_0432_subunit | mitochondrion | - | - | -
PAS_chr1-1_0447_DSB_sec_BIP_NEFS_complex: PAS_chr1-1_0447_DSB_PDI_BIP_NEFS_complex Formation of folding complex with Kar2ATP and disulfide bond formation | 9.175 ATP + 9.175 H2O + PAS_chr1-1_0447 → 9.175 ADP + 9.175 Phosphate + 9.175 H+ + PAS_chr1-1_0447_Kar2ATPcplx | endoplasmic reticulum | - | - | -
PAS_chr1-1_0447_degradation_misfolding_c | PAS_chr1-1_0447_misfolding → PAS_chr1-1_0447_subunit | cytoplasm | - | - | -
r_PAS_chr1-1_0447_subunit_degradation | 477 H2O + 477 ATP + PAS_chr1-1_0447_subunit → 477 H+ + 477 Phosphate + 9 L-Glutamine + 27 L-Glutamate + 477 ADP + 2 L-Methionine + 21 L-Serine + 29 L-Alanine + 25 L-Aspartate + 23 Glycine + 13 L-Asparagine + 16 L-Arginine + 5 L-Tryptophan + 19 L-Phenylalanine + 26 L-Lysine + 8 L-Tyrosine + 21 L-Threonine + 3 L-Cysteine + 36 L-Leucine + 10 L-Histidine + 26 L-Valine + 26 L-Proline + 23 L-Isoleucine | cytoplasm | - | - | -
PAS_chr1-1_0447_GLNG_Golgi_N_linked_glycosylation_I_sec_Och1p_complex: PAS chr1-1 0447 DSB OG M1 M8 GLNG Golgi N linked glycosylation I sec Och1p complex | GDP-D-mannose + PAS_chr1-1_0447_DSB_OG_M1_M8 → GDP + PAS_chr1-1_0447_DSB_OG_M1_M8_GNG_G1 | Golgi | - | - | -
PAS_chr1-1_0447_GLNG_Golgi_N_linked_glycosylation_II_sec_MPOLI_complex: PAS chr1-1 0447 DSB OG M1 M8 GLNG Golgi N linked glycosylation II sec MPOLI complex | 1.8 GDP-D-mannose + PAS_chr1-1_0447_DSB_OG_M1_M8_GNG_G1 → 1.8 GDP + PAS_chr1-1_0447_DSB_OG_M1_M8_GNG_G2 | Golgi | - | - | -
PAS_chr1-1_0447_GLNG_Golgi_N_linked_glycosylation_III_sec_MPoLII_complex: PAS chr1-1 0447 DSB OG M1 M8 GLNG Golgi N linked glycosylation III sec MPoLII complex | 6 GDP-D-mannose + PAS_chr1-1_0447_DSB_OG_M1_M8_GNG_G2 → 6 GDP + PAS_chr1-1_0447_DSB_OG_M1_M8_GNG_G3 | Golgi | - | - | -
PAS_chr1-1_0447_GLNG_Golgi_N_linked_glycosylation_II_sec_Mnn2pA_complex: PAS chr1-1 0447 DSB OG M1 M8 GLNG Golgi N linked glycosylation II sec Mnn2pA complex | 0.2 GDP-D-mannose + PAS_chr1-1_0447_DSB_OG_M1_M8_GNG_G3 → 0.2 GDP + PAS_chr1-1_0447_DSB_OG_M1_M8_GNG_G4 | Golgi | - | - | -
PAS_chr1-1_0447_GLOG_Golgi_O_linked_manosylation_I_sec_KTR_complex: PAS chr1-1 0447 DSB OG M1 M8 GNG G4 GLOG Golgi O linked manosylation I sec KTR complex | 4 GDP-D-mannose + PAS_chr1-1_0447_DSB_OG_M1_M8_GNG_G4 → 4 GDP + PAS_chr1-1_0447_DSB_OG_M1_M8_GNG_G4_GOG_G1 | Golgi | - | - | -
PAS_chr1-1_0447_Mature: PAS_chr1-1_0447_DSB_OG_M1_M8_GNG_G4_GOG_G1 Mature | PAS_chr1-1_0447_DSB_OG_M1_M8_GNG_G4_GOG_G1 → PAS_chr1-1_0447_DSB_OG_M1_M8_GNG_G4_GOG_G1_mature | Golgi | - | - | -
PAS_chr1-1_0447_GLNG_Golgi_N_linked_glycosylation_II_sec_Mnn2pB_complex: PAS chr1-1 0447 DSB OG M1 M8 GLNG Golgi N linked glycosylation II sec Mnn2pB complex | 0.2 GDP-D-mannose + PAS_chr1-1_0447_DSB_OG_M1_M8_GNG_G3 → 0.2 GDP + PAS_chr1-1_0447_DSB_OG_M1_M8_GNG_G4 | Golgi | - | - | -
PAS_chr1-1_0447_GLNG_Golgi_N_linked_glycosylation_II_sec_Mnn2pC_complex: PAS chr1-1 0447 DSB OG M1 M8 GLNG Golgi N linked glycosylation II sec Mnn2pC complex | 0.2 GDP-D-mannose + PAS_chr1-1_0447_DSB_OG_M1_M8_GNG_G3 → 0.2 GDP + PAS_chr1-1_0447_DSB_OG_M1_M8_GNG_G4 | Golgi | - | - | -
PAS_chr1-1_0459_ERAD7C_sec_Dsk2p_Rad23p_Uba1p_complex: PAS chr1-1 0459 GPI G6 ERAD sec Dsk2p Rad23p Uba1p complex | PAS_chr1-1_0459_GPI_G6_misf_G6 → PAS_chr1-1_0459_misfolding | cytoplasm | - | - | -
PAS_chr1-1_0459_degradation_misfolding_c | PAS_chr1-1_0459_misfolding → PAS_chr1-1_0459_subunit | cytoplasm | - | - | -
r_PAS_chr1-1_0459_subunit_degradation | 310 H2O + 310 ATP + PAS_chr1-1_0459_subunit → 310 H+ + 310 Phosphate + 7 L-Glutamine + 17 L-Glutamate + 310 ADP + 3 L-Methionine + 14 L-Serine + 19 L-Alanine + 14 L-Aspartate + 17 Glycine + 7 L-Asparagine + 11 L-Arginine + 2 L-Tryptophan + 17 L-Phenylalanine + 16 L-Lysine + 6 L-Tyrosine + 9 L-Threonine + L-Cysteine + 32 L-Leucine + 2 L-Histidine + 26 L-Valine + 9 L-Proline + 11 L-Isoleucine | cytoplasm | - | - | -
PAS_chr1-1_0459_Mature: PAS_chr1-1_0459_GPI_G6 Mature | PAS_chr1-1_0459_GPI_G6 → PAS_chr1-1_0459_GPI_G6_mature | Golgi | - | - | -
PAS_chr1-1_0459_GLER3_Final_demand: PAS_chr1-1_0459_GPI_G6_mature_GLER3_final demand | PAS_chr1-1_0459_mature → PAS_chr1-1_0459_folding | endoplasmic reticulum | - | - | -
PAS_chr1-1_0475_folding_m: PAS_chr1-1_0475 folding into m | PAS_chr1-1_0475_peptide → PAS_chr1-1_0475_folding | mitochondrion | - | - | -
PAS_chr1-1_0475_misfold_m: PAS_chr1-1_0475 Misfolding | PAS_chr1-1_0475_folding → PAS_chr1-1_0475_misfolding | mitochondrion | - | - | -
PAS_chr1-1_0475_degradation_misfolding_m: PAS_chr1-1_0475 Misfolding | PAS_chr1-1_0475_misfolding → PAS_chr1-1_0475_subunit | mitochondrion | - | - | -
PAS_chr1-1_0484_folding_m: PAS_chr1-1_0484 folding into m | PAS_chr1-1_0484_peptide → PAS_chr1-1_0484_folding | mitochondrion | - | - | -
PAS_chr1-1_0484_misfold_m: PAS_chr1-1_0484 Misfolding | PAS_chr1-1_0484_folding → PAS_chr1-1_0484_misfolding | mitochondrion | - | - | -
PAS_chr1-1_0484_degradation_misfolding_m: PAS_chr1-1_0484 Misfolding | PAS_chr1-1_0484_misfolding → PAS_chr1-1_0484_subunit | mitochondrion | - | - | -
PAS_chr1-1_0498_degradation_misfolding_c | PAS_chr1-1_0498_misfolding → PAS_chr1-1_0498_subunit | cytoplasm | - | - | -
r_PAS_chr1-1_0498_subunit_degradation | 332 H2O + 332 ATP + PAS_chr1-1_0498_subunit → 332 H+ + 332 Phosphate + 9 L-Glutamine + 6 L-Glutamate + 332 ADP + 2 L-Methionine + 18 L-Serine + 18 L-Alanine + 10 L-Aspartate + 19 Glycine + 7 L-Asparagine + 10 L-Arginine + 8 L-Tryptophan + 19 L-Phenylalanine + 14 L-Lysine + 10 L-Tyrosine + 17 L-Threonine + 8 L-Cysteine + 30 L-Leucine + 5 L-Histidine + 16 L-Valine + 18 L-Proline + 13 L-Isoleucine | cytoplasm | - | - | -
PAS_chr1-1_0498_GLOG_Golgi_O_linked_manosylation_I_sec_KTR_complex: PAS chr1-1 0498 OG M1 GLOG Golgi O linked manosylation I sec KTR complex | 2 GDP-D-mannose + PAS_chr1-1_0498_OG_M1 → 2 GDP + PAS_chr1-1_0498_OG_M1_GOG_G1 | Golgi | - | - | -
PAS_chr1-1_0498_Mature: PAS_chr1-1_0498_OG_M1_GOG_G1 Mature | PAS_chr1-1_0498_OG_M1_GOG_G1 → PAS_chr1-1_0498_OG_M1_GOG_G1_mature | Golgi | - | - | -
PAS_chr1-3_0024_folding_m: PAS_chr1-3_0024 folding into m | PAS_chr1-3_0024_peptide → PAS_chr1-3_0024_folding | mitochondrion | - | - | -
PAS_chr1-3_0024_misfold_m: PAS_chr1-3_0024 Misfolding | PAS_chr1-3_0024_folding → PAS_chr1-3_0024_misfolding | mitochondrion | - | - | -
PAS_chr1-3_0024_degradation_misfolding_m: PAS_chr1-3_0024 Misfolding | PAS_chr1-3_0024_misfolding → PAS_chr1-3_0024_subunit | mitochondrion | - | - | -
PAS_chr1-3_0052_folding_m: PAS_chr1-3_0052 folding into m | PAS_chr1-3_0052_peptide → PAS_chr1-3_0052_folding | mitochondrion | - | - | -
PAS_chr1-3_0052_misfold_m: PAS_chr1-3_0052 Misfolding | PAS_chr1-3_0052_folding → PAS_chr1-3_0052_misfolding | mitochondrion | - | - | -
PAS_chr1-3_0052_degradation_misfolding_m: PAS_chr1-3_0052 Misfolding | PAS_chr1-3_0052_misfolding → PAS_chr1-3_0052_subunit | mitochondrion | - | - | -
PAS_chr1-3_0066_degradation_misfolding_c | PAS_chr1-3_0066_misfolding → PAS_chr1-3_0066_subunit | cytoplasm | - | - | -
r_PAS_chr1-3_0066_subunit_degradation | 1110 H2O + 1110 ATP + PAS_chr1-3_0066_subunit → 1110 H+ + 1110 Phosphate + 37 L-Glutamine + 47 L-Glutamate + 1110 ADP + 23 L-Methionine + 70 L-Serine + 39 L-Alanine + 48 L-Aspartate + 50 Glycine + 48 L-Asparagine + 36 L-Arginine + 13 L-Tryptophan + 58 L-Phenylalanine + 36 L-Lysine + 34 L-Tyrosine + 49 L-Threonine + 7 L-Cysteine + 96 L-Leucine + 21 L-Histidine + 59 L-Valine + 21 L-Proline + 63 L-Isoleucine | cytoplasm | - | - | -
PAS_chr1-3_0066_GLNG_Golgi_N_linked_glycosylation_I_sec_Och1p_complex: PAS chr1-3 0066 M8 GLNG Golgi N linked glycosylation I sec Och1p complex | 2 GDP-D-mannose + PAS_chr1-3_0066_M8 → 2 GDP + PAS_chr1-3_0066_M8_GNG_G1 | Golgi | - | - | -
PAS_chr1-3_0066_GLNG_Golgi_N_linked_glycosylation_II_sec_MPOLI_complex: PAS chr1-3 0066 M8 GLNG Golgi N linked glycosylation II sec MPOLI complex | 3.6 GDP-D-mannose + PAS_chr1-3_0066_M8_GNG_G1 → 3.6 GDP + PAS_chr1-3_0066_M8_GNG_G2 | Golgi | - | - | -
PAS_chr1-3_0066_GLNG_Golgi_N_linked_glycosylation_III_sec_MPoLII_complex: PAS chr1-3 0066 M8 GLNG Golgi N linked glycosylation III sec MPoLII complex | 12 GDP-D-mannose + PAS_chr1-3_0066_M8_GNG_G2 → 12 GDP + PAS_chr1-3_0066_M8_GNG_G3 | Golgi | - | - | -
PAS_chr1-3_0066_GLNG_Golgi_N_linked_glycosylation_II_sec_Mnn2pA_complex: PAS chr1-3 0066 M8 GLNG Golgi N linked glycosylation II sec Mnn2pA complex | 0.4 GDP-D-mannose + PAS_chr1-3_0066_M8_GNG_G3 → 0.4 GDP + PAS_chr1-3_0066_M8_GNG_G4 | Golgi | - | - | -
PAS_chr1-3_0066_Mature: PAS_chr1-3_0066_M8_GNG_G4 Mature | PAS_chr1-3_0066_M8_GNG_G4 → PAS_chr1-3_0066_M8_GNG_G4_mature | Golgi | - | - | -
PAS_chr1-3_0066_GLNG_Golgi_N_linked_glycosylation_II_sec_Mnn2pB_complex: PAS chr1-3 0066 M8 GLNG Golgi N linked glycosylation II sec Mnn2pB complex | 0.4 GDP-D-mannose + PAS_chr1-3_0066_M8_GNG_G3 → 0.4 GDP + PAS_chr1-3_0066_M8_GNG_G4 | Golgi | - | - | -
PAS_chr1-3_0066_GLNG_Golgi_N_linked_glycosylation_II_sec_Mnn2pC_complex: PAS chr1-3 0066 M8 GLNG Golgi N linked glycosylation II sec Mnn2pC complex | 0.4 GDP-D-mannose + PAS_chr1-3_0066_M8_GNG_G3 → 0.4 GDP + PAS_chr1-3_0066_M8_GNG_G4 | Golgi | - | - | -
PAS_chr1-3_0070_folding_m: PAS_chr1-3_0070 folding into m | PAS_chr1-3_0070_peptide → PAS_chr1-3_0070_folding | mitochondrion | - | - | -
PAS_chr1-3_0070_misfold_m: PAS_chr1-3_0070 Misfolding | PAS_chr1-3_0070_folding → PAS_chr1-3_0070_misfolding | mitochondrion | - | - | -
PAS_chr1-3_0070_degradation_misfolding_m: PAS_chr1-3_0070 Misfolding | PAS_chr1-3_0070_misfolding → PAS_chr1-3_0070_subunit | mitochondrion | - | - | -
PAS_chr1-3_0081_misfold_ERAD_sec_Kar2p_complex: PAS chr1-3 0081 ERAD misfold sec Kar2p complex | 17 ATP + 17 H2O + PAS_chr1-3_0081 → 17 ADP + 17 Phosphate + 17 H+ + PAS_chr1-3_0081_misf | endoplasmic reticulum | - | - | -
PAS_chr1-3_0081_ERAD2B | PAS_chr1-3_0081_misf → PAS_chr1-3_0081_misf_G1 | endoplasmic reticulum | - | - | -
PAS_chr1-3_0081_ERAD3B: PAS_chr1-3_0081_ER no real function3 | PAS_chr1-3_0081_misf_G1 → PAS_chr1-3_0081_misf_G2 | endoplasmic reticulum | - | - | -
PAS_chr1-3_0081_ERAD4B: PAS_chr1-3_0081_ER no real function4 | PAS_chr1-3_0081_misf_G2 → PAS_chr1-3_0081_misf_G3 | endoplasmic reticulum | - | - | -
PAS_chr1-3_0081_ERAD5B: PAS chr1-3 0081 GPImisfoldII | PAS_chr1-3_0081_misf_G3 → PAS_chr1-3_0081_misf_G4 | endoplasmic reticulum | - | - | -
PAS_chr1-3_0081_ERADM_sec_Ubc6p_Ubc7p_Hrd1p_Hrd3p_Der1p_complex: PAS chr1-3 0081 sec Ubc6p Ubc7p Hrd1p Hrd3p Der1p complex | PAS_chr1-3_0081_misf_G4 → PAS_chr1-3_0081_misf_G5 | endoplasmic reticulum | - | - | -
PAS_chr1-3_0081_ERADM2_sec_Ubc6p_Ubc7p_Doa10p_complex | PAS_chr1-3_0081_misf_G4 → PAS_chr1-3_0081_misf_G5 | endoplasmic reticulum | - | - | -
PAS_chr1-3_0081_cycle_accumulation | PAS_chr1-3_0081_misf → PAS_chr1-3_0081_misf2 | endoplasmic reticulum | - | - | -
PAS_chr1-3_0081_cycle_accumulation_sec_acc_Kar2p_complex: PAS chr1-3 0081 cycle accumulation sec acc kar2p complex | 170 ATP + 170 H2O + PAS_chr1-3_0081_misf2 → 170 ADP + 170 Phosphate + 170 H+ + PAS_chr1-3_0081_misfolding_acc | endoplasmic reticulum | - | - | -
PAS_chr1-3_0081_ERAD7C_sec_Dsk2p_Rad23p_Uba1p_complex: PAS chr1-3 0081 ERAD sec Dsk2p Rad23p Uba1p complex | PAS_chr1-3_0081_misf_G6 → PAS_chr1-3_0081_misfolding | cytoplasm | - | - | -
PAS_chr1-3_0081_degradation_misfolding_c | PAS_chr1-3_0081_misfolding → PAS_chr1-3_0081_subunit | cytoplasm | - | - | -
r_PAS_chr1-3_0081_subunit_degradation | 859 H2O + 859 ATP + PAS_chr1-3_0081_subunit → 859 H+ + 859 Phosphate + 21 L-Glutamine + 48 L-Glutamate + 859 ADP + 13 L-Methionine + 51 L-Serine + 50 L-Alanine + 22 L-Aspartate + 36 Glycine + 22 L-Asparagine + 35 L-Arginine + 3 L-Tryptophan + 29 L-Phenylalanine + 51 L-Lysine + 21 L-Tyrosine + 43 L-Threonine + 8 L-Cysteine + 71 L-Leucine + 11 L-Histidine + 47 L-Valine + 33 L-Proline + 47 L-Isoleucine | cytoplasm | - | - | -
PAS_chr1-3_0081_COPII_TransM_ERGL1B_sec_Sec12p_Sar1p_Sec23p_Sec24p_Bet1p_Bos1p_complex: PAS_chr1-3_0081_COPII_TransM_ERGL1B_sec_Sec12p_Sar1p_Sec23p_Sec24p_Bet1p_Bos1p_complex Pre budding complex forming for soluble proteins | H2O + GTP + PAS_chr1-3_0081 → Phosphate + H+ + GDP + PAS_chr1-3_0081_COP_coated | endoplasmic reticulum | - | - | -
PAS_chr1-3_0081_COPII_TransM_ERGL1B_sec_Sec12p_Sar1p_Shl23p_Lst1p_Bet1p_Bos1p_complex: PAS_chr1-3_0081_COPII_TransM_ERGL1B_sec_Sec12p_Sar1p_Shl23p_Lst1p_Bet1p_Bos1p_complex Pre budding complex forming for soluble proteins | H2O + GTP + PAS_chr1-3_0081 → Phosphate + H+ + GDP + PAS_chr1-3_0081_COP_coated | endoplasmic reticulum | - | - | -
PAS_chr1-3_0081_Mature: PAS_chr1-3_0081 Mature | PAS_chr1-3_0081 → PAS_chr1-3_0081_mature | Golgi | - | - | -
PAS_chr1-3_0083_folding_n: PAS_chr1-3_0083 folding into n | PAS_chr1-3_0083_peptide → PAS_chr1-3_0083_folding | nucleus | - | - | -
DNA_no_1_fwd_complex_formation | PAS_chr3_0765_folding [nucleus] + PAS_chr3_0703_folding [mitochondrion] + PAS_chr2-1_0868_folding [nucleus] + PAS_chr2-1_0163_folding [nucleus] + PAS_chr2-1_0100_folding [nucleus] + PAS_chr2-1_0697_folding [nucleus] + PAS_chr2-2_0349_folding [nucleus] + PAS_chr1-4_0703_folding [nucleus] + PAS_chr4_0229_folding [nucleus] + PAS_chr1-3_0083_folding [nucleus] → DNA_no_1_fwd_complex [cytoplasm] | several | - | - | -
PAS_chr1-3_0083_misfold_n: PAS_chr1-3_0083 Misfolding | PAS_chr1-3_0083_folding → PAS_chr1-3_0083_misfolding | nucleus | - | - | -
PAS_chr1-3_0083_degradation_misfolding_n: PAS_chr1-3_0083 Misfolding | PAS_chr1-3_0083_misfolding → PAS_chr1-3_0083_subunit | nucleus | - | - | -
PAS_chr1-3_0094_folding_m: PAS_chr1-3_0094 folding into m | PAS_chr1-3_0094_peptide → PAS_chr1-3_0094_folding | mitochondrion | - | - | -
PAS_chr1-3_0094_misfold_m: PAS_chr1-3_0094 Misfolding | PAS_chr1-3_0094_folding → PAS_chr1-3_0094_misfolding | mitochondrion | - | - | -
PAS_chr1-3_0094_degradation_misfolding_m: PAS_chr1-3_0094 Misfolding | PAS_chr1-3_0094_misfolding → PAS_chr1-3_0094_subunit | mitochondrion | - | - | -
PAS_chr1-3_0104_folding_m: PAS_chr1-3_0104 folding into m | PAS_chr1-3_0104_peptide → PAS_chr1-3_0104_folding | mitochondrion | - | - | -
PAS_chr1-3_0104_misfold_m: PAS_chr1-3_0104 Misfolding | PAS_chr1-3_0104_folding → PAS_chr1-3_0104_misfolding | mitochondrion | - | - | -
PAS_chr1-3_0104_degradation_misfolding_m: PAS_chr1-3_0104 Misfolding | PAS_chr1-3_0104_misfolding → PAS_chr1-3_0104_subunit | mitochondrion | - | - | -
PAS_chr1-3_0117_misfold_ERAD_sec_Kar2p_complex: PAS chr1-3 0117 ERAD misfold sec Kar2p complex | 2 ATP + 2 H2O + PAS_chr1-3_0117 → 2 ADP + 2 Phosphate + 2 H+ + PAS_chr1-3_0117_misf | endoplasmic reticulum | - | - | -
PAS_chr1-3_0117_ERAD2B | PAS_chr1-3_0117_misf → PAS_chr1-3_0117_misf_G1 | endoplasmic reticulum | - | - | -
PAS_chr1-3_0117_ERAD3B: PAS_chr1-3_0117_ER no real function3 | PAS_chr1-3_0117_misf_G1 → PAS_chr1-3_0117_misf_G2 | endoplasmic reticulum | - | - | -
PAS_chr1-3_0117_ERAD4B: PAS_chr1-3_0117_ER no real function4 | PAS_chr1-3_0117_misf_G2 → PAS_chr1-3_0117_misf_G3 | endoplasmic reticulum | - | - | -
PAS_chr1-3_0117_ERAD5B: PAS chr1-3 0117 GPImisfoldII | PAS_chr1-3_0117_misf_G3 → PAS_chr1-3_0117_misf_G4 | endoplasmic reticulum | - | - | -
PAS_chr1-3_0117_ERADL_sec_Ubc6p_Ubc7p_Yos9p_Hrd1p_Hrd3p_Der1p_Usa1p_complex: PAS_chr1-3_0117_Survaliancecplx formation of misfoled protein_Yos9p_Hrd3p_Hrd1p_Usa1p_Der1p | PAS_chr1-3_0117_misf_G4 → PAS_chr1-3_0117_misf_G5 | endoplasmic reticulum | - | - | -
PAS_chr1-3_0117_cycle_accumulation | PAS_chr1-3_0117_misf → PAS_chr1-3_0117_misf2 | endoplasmic reticulum | - | - | -
PAS_chr1-3_0117_cycle_accumulation_sec_acc_Kar2p_complex: PAS chr1-3 0117 cycle accumulation sec acc kar2p complex | 20 ATP + 20 H2O + PAS_chr1-3_0117_misf2 → 20 ADP + 20 Phosphate + 20 H+ + PAS_chr1-3_0117_misfolding_acc | endoplasmic reticulum | - | - | -
PAS_chr1-3_0117_ERAD7C_sec_Dsk2p_Rad23p_Uba1p_complex: PAS chr1-3 0117 ERAD sec Dsk2p Rad23p Uba1p complex | PAS_chr1-3_0117_misf_G6 → PAS_chr1-3_0117_misfolding | cytoplasm | - | - | -
PAS_chr1-3_0117_degradation_misfolding_c | PAS_chr1-3_0117_misfolding → PAS_chr1-3_0117_subunit | cytoplasm | - | - | -
r_PAS_chr1-3_0117_subunit_degradation | 75 H2O + 75 ATP + PAS_chr1-3_0117_subunit → 75 H+ + 75 Phosphate + L-Glutamate + 75 ADP + 3 L-Methionine + L-Serine + 6 L-Alanine + 5 L-Aspartate + 3 Glycine + 2 L-Asparagine + 5 L-Arginine + 3 L-Phenylalanine + 2 L-Lysine + 4 L-Tyrosine + 4 L-Threonine + 6 L-Leucine + 3 L-Histidine + 3 L-Valine + 7 L-Proline + L-Isoleucine | cytoplasm | - | - | -
PAS_chr1-3_0117_COPII_TransM_ERGL1B_sec_Sec12p_Sar1p_Sec23p_Sec24p_Bet1p_Bos1p_complex: PAS_chr1-3_0117_COPII_TransM_ERGL1B_sec_Sec12p_Sar1p_Sec23p_Sec24p_Bet1p_Bos1p_complex Pre budding complex forming for soluble proteins | H2O + GTP + PAS_chr1-3_0117 → Phosphate + H+ + GDP + PAS_chr1-3_0117_COP_coated | endoplasmic reticulum | - | - | -
PAS_chr1-3_0117_COPII_TransM_ERGL1B_sec_Sec12p_Sar1p_Shl23p_Lst1p_Bet1p_Bos1p_complex: PAS_chr1-3_0117_COPII_TransM_ERGL1B_sec_Sec12p_Sar1p_Shl23p_Lst1p_Bet1p_Bos1p_complex Pre budding complex forming for soluble proteins | H2O + GTP + PAS_chr1-3_0117 → Phosphate + H+ + GDP + PAS_chr1-3_0117_COP_coated | endoplasmic reticulum | - | - | -
PAS_chr1-3_0117_Mature: PAS_chr1-3_0117 Mature | PAS_chr1-3_0117 → PAS_chr1-3_0117_mature | Golgi | - | - | -
PAS_chr1-3_0138_degradation_misfolding_c | PAS_chr1-3_0138_misfolding → PAS_chr1-3_0138_subunit | cytoplasm | - | - | -
r_PAS_chr1-3_0138_subunit_degradation | 494 H2O + 494 ATP + PAS_chr1-3_0138_subunit → 494 H+ + 494 Phosphate + 16 L-Glutamine + 27 L-Glutamate + 494 ADP + 13 L-Methionine + 33 L-Serine + 13 L-Alanine + 32 L-Aspartate + 22 Glycine + 18 L-Asparagine + 17 L-Arginine + 6 L-Tryptophan + 26 L-Phenylalanine + 25 L-Lysine + 23 L-Tyrosine + 16 L-Threonine + 7 L-Cysteine + 28 L-Leucine + 8 L-Histidine + 18 L-Valine + 13 L-Proline + 20 L-Isoleucine | cytoplasm | - | - | -
PAS_chr1-3_0138_GLNG_Golgi_N_linked_glycosylation_I_sec_Och1p_complex: PAS chr1-3 0138 M8 GLNG Golgi N linked glycosylation I sec Och1p complex | 2 GDP-D-mannose + PAS_chr1-3_0138_M8 → 2 GDP + PAS_chr1-3_0138_M8_GNG_G1 | Golgi | - | - | -
PAS_chr1-3_0138_GLNG_Golgi_N_linked_glycosylation_II_sec_MPOLI_complex: PAS chr1-3 0138 M8 GLNG Golgi N linked glycosylation II sec MPOLI complex | 3.6 GDP-D-mannose + PAS_chr1-3_0138_M8_GNG_G1 → 3.6 GDP + PAS_chr1-3_0138_M8_GNG_G2 | Golgi | - | - | -
PAS_chr1-3_0138_GLNG_Golgi_N_linked_glycosylation_III_sec_MPoLII_complex: PAS chr1-3 0138 M8 GLNG Golgi N linked glycosylation III sec MPoLII complex | 12 GDP-D-mannose + PAS_chr1-3_0138_M8_GNG_G2 → 12 GDP + PAS_chr1-3_0138_M8_GNG_G3 | Golgi | - | - | -
PAS_chr1-3_0138_GLNG_Golgi_N_linked_glycosylation_II_sec_Mnn2pA_complex: PAS chr1-3 0138 M8 GLNG Golgi N linked glycosylation II sec Mnn2pA complex | 0.4 GDP-D-mannose + PAS_chr1-3_0138_M8_GNG_G3 → 0.4 GDP + PAS_chr1-3_0138_M8_GNG_G4 | Golgi | - | - | -
PAS_chr1-3_0138_Mature: PAS_chr1-3_0138_M8_GNG_G4 Mature | PAS_chr1-3_0138_M8_GNG_G4 → PAS_chr1-3_0138_M8_GNG_G4_mature | Golgi | - | - | -
PAS_chr1-3_0138_GLNG_Golgi_N_linked_glycosylation_II_sec_Mnn2pB_complex: PAS chr1-3 0138 M8 GLNG Golgi N linked glycosylation II sec Mnn2pB complex | 0.4 GDP-D-mannose + PAS_chr1-3_0138_M8_GNG_G3 → 0.4 GDP + PAS_chr1-3_0138_M8_GNG_G4 | Golgi | - | - | -
PAS_chr1-3_0138_GLNG_Golgi_N_linked_glycosylation_II_sec_Mnn2pC_complex: PAS chr1-3 0138 M8 GLNG Golgi N linked glycosylation II sec Mnn2pC complex | 0.4 GDP-D-mannose + PAS_chr1-3_0138_M8_GNG_G3 → 0.4 GDP + PAS_chr1-3_0138_M8_GNG_G4 | Golgi | - | - | -
PAS_chr1-3_0153_degradation_misfolding_c | PAS_chr1-3_0153_misfolding → PAS_chr1-3_0153_subunit | cytoplasm | - | - | -
r_PAS_chr1-3_0153_subunit_degradation | 633 H2O + 633 ATP + PAS_chr1-3_0153_subunit → 633 H+ + 633 Phosphate + 9 L-Glutamine + 16 L-Glutamate + 633 ADP + 13 L-Methionine + 41 L-Serine + 25 L-Alanine + 10 L-Aspartate + 47 Glycine + 22 L-Asparagine + 20 L-Arginine + 10 L-Tryptophan + 37 L-Phenylalanine + 12 L-Lysine + 22 L-Tyrosine + 29 L-Threonine + 10 L-Cysteine + 61 L-Leucine + 6 L-Histidine + 32 L-Valine + 18 L-Proline + 48 L-Isoleucine | cytoplasm | - | - | -
PAS_chr1-3_0153_GLNG_Golgi_N_linked_glycosylation_I_sec_Och1p_complex: PAS chr1-3 0153 M8 GLNG Golgi N linked glycosylation I sec Och1p complex | 2 GDP-D-mannose + PAS_chr1-3_0153_M8 → 2 GDP + PAS_chr1-3_0153_M8_GNG_G1 | Golgi | - | - | -
PAS_chr1-3_0153_GLNG_Golgi_N_linked_glycosylation_II_sec_MPOLI_complex: PAS chr1-3 0153 M8 GLNG Golgi N linked glycosylation II sec MPOLI complex | 3.6 GDP-D-mannose + PAS_chr1-3_0153_M8_GNG_G1 → 3.6 GDP + PAS_chr1-3_0153_M8_GNG_G2 | Golgi | - | - | -
PAS_chr1-3_0153_GLNG_Golgi_N_linked_glycosylation_III_sec_MPoLII_complex: PAS chr1-3 0153 M8 GLNG Golgi N linked glycosylation III sec MPoLII complex | 12 GDP-D-mannose + PAS_chr1-3_0153_M8_GNG_G2 → 12 GDP + PAS_chr1-3_0153_M8_GNG_G3 | Golgi | - | - | -
PAS_chr1-3_0153_GLNG_Golgi_N_linked_glycosylation_II_sec_Mnn2pA_complex: PAS chr1-3 0153 M8 GLNG Golgi N linked glycosylation II sec Mnn2pA complex | 0.4 GDP-D-mannose + PAS_chr1-3_0153_M8_GNG_G3 → 0.4 GDP + PAS_chr1-3_0153_M8_GNG_G4 | Golgi | - | - | -
PAS_chr1-3_0153_Mature: PAS_chr1-3_0153_M8_GNG_G4 Mature | PAS_chr1-3_0153_M8_GNG_G4 → PAS_chr1-3_0153_M8_GNG_G4_mature | Golgi | - | - | -
PAS_chr1-3_0153_GLNG_Golgi_N_linked_glycosylation_II_sec_Mnn2pB_complex: PAS chr1-3 0153 M8 GLNG Golgi N linked glycosylation II sec Mnn2pB complex | 0.4 GDP-D-mannose + PAS_chr1-3_0153_M8_GNG_G3 → 0.4 GDP + PAS_chr1-3_0153_M8_GNG_G4 | Golgi | - | - | -
PAS_chr1-3_0153_GLNG_Golgi_N_linked_glycosylation_II_sec_Mnn2pC_complex: PAS chr1-3 0153 M8 GLNG Golgi N linked glycosylation II sec Mnn2pC complex | 0.4 GDP-D-mannose + PAS_chr1-3_0153_M8_GNG_G3 → 0.4 GDP + PAS_chr1-3_0153_M8_GNG_G4 | Golgi | - | - | -
PAS_chr1-3_0156_degradation_misfolding_c | PAS_chr1-3_0156_misfolding → PAS_chr1-3_0156_subunit | cytoplasm | - | - | -
r_PAS_chr1-3_0156_subunit_degradation | 347 H2O + 347 ATP + PAS_chr1-3_0156_subunit → 347 H+ + 347 Phosphate + 9 L-Glutamine + 17 L-Glutamate + 347 ADP + 5 L-Methionine + 20 L-Serine + 16 L-Alanine + 17 L-Aspartate + 14 Glycine + 8 L-Asparagine + 6 L-Arginine + 2 L-Tryptophan + 13 L-Phenylalanine + 25 L-Lysine + 8 L-Tyrosine + 27 L-Threonine + L-Cysteine + 31 L-Leucine + 2 L-Histidine + 20 L-Valine + 13 L-Proline + 14 L-Isoleucine | cytoplasm | - | - | -
PAS_chr1-3_0156_GLNG_Golgi_N_linked_glycosylation_I_sec_Och1p_complex: PAS chr1-3 0156 OG M1 M8 GLNG Golgi N linked glycosylation I sec Och1p complex | GDP-D-mannose + PAS_chr1-3_0156_OG_M1_M8 → GDP + PAS_chr1-3_0156_OG_M1_M8_GNG_G1 | Golgi | - | - | -
PAS_chr1-3_0156_GLNG_Golgi_N_linked_glycosylation_II_sec_MPOLI_complex: PAS chr1-3 0156 OG M1 M8 GLNG Golgi N linked glycosylation II sec MPOLI complex | 1.8 GDP-D-mannose + PAS_chr1-3_0156_OG_M1_M8_GNG_G1 → 1.8 GDP + PAS_chr1-3_0156_OG_M1_M8_GNG_G2 | Golgi | - | - | -
PAS_chr1-3_0156_GLNG_Golgi_N_linked_glycosylation_III_sec_MPoLII_complex: PAS chr1-3 0156 OG M1 M8 GLNG Golgi N linked glycosylation III sec MPoLII complex | 6 GDP-D-mannose + PAS_chr1-3_0156_OG_M1_M8_GNG_G2 → 6 GDP + PAS_chr1-3_0156_OG_M1_M8_GNG_G3 | Golgi | - | - | -
PAS_chr1-3_0156_GLNG_Golgi_N_linked_glycosylation_II_sec_Mnn2pA_complex: PAS chr1-3 0156 OG M1 M8 GLNG Golgi N linked glycosylation II sec Mnn2pA complex | 0.2 GDP-D-mannose + PAS_chr1-3_0156_OG_M1_M8_GNG_G3 → 0.2 GDP + PAS_chr1-3_0156_OG_M1_M8_GNG_G4 | Golgi | - | - | -
PAS_chr1-3_0156_GLOG_Golgi_O_linked_manosylation_I_sec_KTR_complex: PAS chr1-3 0156 OG M1 M8 GNG G4 GLOG Golgi O linked manosylation I sec KTR complex | 4 GDP-D-mannose + PAS_chr1-3_0156_OG_M1_M8_GNG_G4 → 4 GDP + PAS_chr1-3_0156_OG_M1_M8_GNG_G4_GOG_G1 | Golgi | - | - | -
PAS_chr1-3_0156_Mature: PAS_chr1-3_0156_OG_M1_M8_GNG_G4_GOG_G1 Mature | PAS_chr1-3_0156_OG_M1_M8_GNG_G4_GOG_G1 → PAS_chr1-3_0156_OG_M1_M8_GNG_G4_GOG_G1_mature | Golgi | - | - | -
PAS_chr1-3_0156_GLNG_Golgi_N_linked_glycosylation_II_sec_Mnn2pB_complex: PAS chr1-3 0156 OG M1 M8 GLNG Golgi N linked glycosylation II sec Mnn2pB complex | 0.2 GDP-D-mannose + PAS_chr1-3_0156_OG_M1_M8_GNG_G3 → 0.2 GDP + PAS_chr1-3_0156_OG_M1_M8_GNG_G4 | Golgi | - | - | -
PAS_chr1-3_0156_GLNG_Golgi_N_linked_glycosylation_II_sec_Mnn2pC_complex: PAS chr1-3 0156 OG M1 M8 GLNG Golgi N linked glycosylation II sec Mnn2pC complex | 0.2 GDP-D-mannose + PAS_chr1-3_0156_OG_M1_M8_GNG_G3 → 0.2 GDP + PAS_chr1-3_0156_OG_M1_M8_GNG_G4 | Golgi | - | - | -
PAS_chr1-3_0185_folding_m: PAS_chr1-3_0185 folding into m | PAS_chr1-3_0185_peptide → PAS_chr1-3_0185_folding | mitochondrion | - | - | -
PAS_chr1-3_0185_misfold_m: PAS_chr1-3_0185 Misfolding | PAS_chr1-3_0185_folding → PAS_chr1-3_0185_misfolding | mitochondrion | - | - | -
PAS_chr1-3_0185_degradation_misfolding_m: PAS_chr1-3_0185 Misfolding | PAS_chr1-3_0185_misfolding → PAS_chr1-3_0185_subunit | mitochondrion | - | - | -
PAS_chr1-3_0190_folding_m: PAS_chr1-3_0190 folding into m | PAS_chr1-3_0190_peptide → PAS_chr1-3_0190_folding | mitochondrion | - | - | -
PAS_chr1-3_0190_misfold_m: PAS_chr1-3_0190 Misfolding | PAS_chr1-3_0190_folding → PAS_chr1-3_0190_misfolding | mitochondrion | - | - | -
PAS_chr1-3_0190_degradation_misfolding_m: PAS_chr1-3_0190 Misfolding | PAS_chr1-3_0190_misfolding → PAS_chr1-3_0190_subunit | mitochondrion | - | - | -
PAS_chr1-3_0194_folding_m: PAS_chr1-3_0194 folding into m | PAS_chr1-3_0194_peptide → PAS_chr1-3_0194_folding | mitochondrion | - | - | -
PAS_chr1-3_0194_misfold_m: PAS_chr1-3_0194 Misfolding | PAS_chr1-3_0194_folding → PAS_chr1-3_0194_misfolding | mitochondrion | - | - | -
PAS_chr1-3_0194_degradation_misfolding_m: PAS_chr1-3_0194 Misfolding | PAS_chr1-3_0194_misfolding → PAS_chr1-3_0194_subunit | mitochondrion | - | - | -
PAS_chr1-3_0206_folding_vm: PAS_chr1-3_0206 folding into vm | PAS_chr1-3_0206_peptide → PAS_chr1-3_0206_folding | vacuolar membrane | - | - | -
PAS_chr1-3_0206_misfold_vm: PAS_chr1-3_0206 Misfolding | PAS_chr1-3_0206_folding → PAS_chr1-3_0206_misfolding | vacuolar membrane | - | - | -
PAS_chr1-3_0206_degradation_misfolding_vm: PAS_chr1-3_0206 Misfolding | PAS_chr1-3_0206_misfolding → PAS_chr1-3_0206_subunit | vacuolar membrane | - | - | -
PAS_chr1-3_0210_folding_m: PAS_chr1-3_0210 folding into m | PAS_chr1-3_0210_peptide → PAS_chr1-3_0210_folding | mitochondrion | - | - | -
PAS_chr1-3_0210_misfold_m: PAS_chr1-3_0210 Misfolding | PAS_chr1-3_0210_folding → PAS_chr1-3_0210_misfolding | mitochondrion | - | - | -
PAS_chr1-3_0210_degradation_misfolding_m: PAS_chr1-3_0210 Misfolding | PAS_chr1-3_0210_misfolding → PAS_chr1-3_0210_subunit | mitochondrion | - | - | -
PAS_chr1-3_0212_degradation_misfolding_c | PAS_chr1-3_0212_misfolding → PAS_chr1-3_0212_subunit | cytoplasm | - | - | -
r_PAS_chr1-3_0212_subunit_degradation | 608 H2O + 608 ATP + PAS_chr1-3_0212_subunit → 608 H+ + 608 Phosphate + 21 L-Glutamine + 24 L-Glutamate + 608 ADP + 13 L-Methionine + 27 L-Serine + 28 L-Alanine + 28 L-Aspartate + 21 Glycine + 18 L-Asparagine + 21 L-Arginine + 9 L-Tryptophan + 21 L-Phenylalanine + 28 L-Lysine + 19 L-Tyrosine + 34 L-Threonine + 6 L-Cysteine + 43 L-Leucine + 16 L-Histidine + 37 L-Valine + 26 L-Proline + 29 L-Isoleucine | cytoplasm | - | - | -
PAS_chr1-3_0212_GLOG_Golgi_O_linked_manosylation_I_sec_KTR_complex: PAS chr1-3 0212 OG M1 GLOG Golgi O linked manosylation I sec KTR complex | 2 GDP-D-mannose + PAS_chr1-3_0212_OG_M1 → 2 GDP + PAS_chr1-3_0212_OG_M1_GOG_G1 | Golgi | - | - | -
PAS_chr1-3_0212_Mature: PAS_chr1-3_0212_OG_M1_GOG_G1 Mature | PAS_chr1-3_0212_OG_M1_GOG_G1 → PAS_chr1-3_0212_OG_M1_GOG_G1_mature | Golgi | - | - | -
PAS_chr1-3_0218_misfold_ERAD_sec_Kar2p_complex: PAS chr1-3 0218 ERAD misfold sec Kar2p complex | 9 ATP + 9 H2O + PAS_chr1-3_0218 → 9 ADP + 9 Phosphate + 9 H+ + PAS_chr1-3_0218_misf | endoplasmic reticulum | - | - | -
PAS_chr1-3_0218_ERAD2B | PAS_chr1-3_0218_misf → PAS_chr1-3_0218_misf_G1 | endoplasmic reticulum | - | - | -
PAS_chr1-3_0218_ERAD3B: PAS_chr1-3_0218_ER no real function3 | PAS_chr1-3_0218_misf_G1 → PAS_chr1-3_0218_misf_G2 | endoplasmic reticulum | - | - | -
PAS_chr1-3_0218_ERAD4B: PAS_chr1-3_0218_ER no real function4 | PAS_chr1-3_0218_misf_G2 → PAS_chr1-3_0218_misf_G3 | endoplasmic reticulum | - | - | -
PAS_chr1-3_0218_ERAD5B: PAS chr1-3 0218 GPImisfoldII | PAS_chr1-3_0218_misf_G3 → PAS_chr1-3_0218_misf_G4 | endoplasmic reticulum | - | - | -
PAS_chr1-3_0218_ERADM_sec_Ubc6p_Ubc7p_Hrd1p_Hrd3p_Der1p_complex: PAS chr1-3 0218 sec Ubc6p Ubc7p Hrd1p Hrd3p Der1p complex | PAS_chr1-3_0218_misf_G4 → PAS_chr1-3_0218_misf_G5 | endoplasmic reticulum | - | - | -
PAS_chr1-3_0218_ERADM2_sec_Ubc6p_Ubc7p_Doa10p_complex | PAS_chr1-3_0218_misf_G4 → PAS_chr1-3_0218_misf_G5 | endoplasmic reticulum | - | - | -
PAS_chr1-3_0218_cycle_accumulation | PAS_chr1-3_0218_misf → PAS_chr1-3_0218_misf2 | endoplasmic reticulum | - | - | -
PAS_chr1-3_0218_cycle_accumulation_sec_acc_Kar2p_complex: PAS chr1-3 0218 cycle accumulation sec acc kar2p complex | 90 ATP + 90 H2O + PAS_chr1-3_0218_misf2 → 90 ADP + 90 Phosphate + 90 H+ + PAS_chr1-3_0218_misfolding_acc | endoplasmic reticulum | - | - | -
PAS_chr1-3_0218_ERAD7C_sec_Dsk2p_Rad23p_Uba1p_complex: PAS chr1-3 0218 ERAD sec Dsk2p Rad23p Uba1p complex | PAS_chr1-3_0218_misf_G6 → PAS_chr1-3_0218_misfolding | cytoplasm | - | - | -
PAS_chr1-3_0218_degradation_misfolding_c | PAS_chr1-3_0218_misfolding → PAS_chr1-3_0218_subunit | cytoplasm | - | - | -
r_PAS_chr1-3_0218_subunit_degradation | 447 H2O + 447 ATP + PAS_chr1-3_0218_subunit → 447 H+ + 447 Phosphate + 9 L-Glutamine + 14 L-Glutamate + 447 ADP + 9 L-Methionine + 29 L-Serine + 17 L-Alanine + 28 L-Aspartate + 15 Glycine + 17 L-Asparagine + 17 L-Arginine + 7 L-Tryptophan + 18 L-Phenylalanine + 24 L-Lysine + 16 L-Tyrosine + 14 L-Threonine + 3 L-Cysteine + 29 L-Leucine + 8 L-Histidine + 17 L-Valine + 18 L-Proline + 36 L-Isoleucine | cytoplasm | - | - | -
PAS_chr1-3_0218_COPII_TransM_ERGL1B_sec_Sec12p_Sar1p_Sec23p_Sec24p_Bet1p_Bos1p_complex: PAS_chr1-3_0218_COPII_TransM_ERGL1B_sec_Sec12p_Sar1p_Sec23p_Sec24p_Bet1p_Bos1p_complex Pre budding complex forming for soluble proteins | H2O + GTP + PAS_chr1-3_0218 → Phosphate + H+ + GDP + PAS_chr1-3_0218_COP_coated | endoplasmic reticulum | - | - | -
PAS_chr1-3_0218_COPII_TransM_ERGL1B_sec_Sec12p_Sar1p_Shl23p_Lst1p_Bet1p_Bos1p_complex: PAS_chr1-3_0218_COPII_TransM_ERGL1B_sec_Sec12p_Sar1p_Shl23p_Lst1p_Bet1p_Bos1p_complex Pre budding complex forming for soluble proteins | H2O + GTP + PAS_chr1-3_0218 → Phosphate + H+ + GDP + PAS_chr1-3_0218_COP_coated | endoplasmic reticulum | - | - | -
PAS_chr1-3_0218_Mature: PAS_chr1-3_0218 Mature | PAS_chr1-3_0218 → PAS_chr1-3_0218_mature | Golgi | - | - | -
PAS_chr1-3_0220_folding_m: PAS_chr1-3_0220 folding into m | PAS_chr1-3_0220_peptide → PAS_chr1-3_0220_folding | mitochondrion | - | - | -
PAS_chr1-3_0220_misfold_m: PAS_chr1-3_0220 Misfolding | PAS_chr1-3_0220_folding → PAS_chr1-3_0220_misfolding | mitochondrion | - | - | -
PAS_chr1-3_0220_degradation_misfolding_m: PAS_chr1-3_0220 Misfolding | PAS_chr1-3_0220_misfolding → PAS_chr1-3_0220_subunit | mitochondrion | - | - | -
PAS_chr1-3_0225_degradation_misfolding_c | PAS_chr1-3_0225_misfolding → PAS_chr1-3_0225_subunit | cytoplasm | - | - | -
r_PAS_chr1-3_0225_subunit_degradation | 2250 H2O + 2250 ATP + PAS_chr1-3_0225_subunit → 2250 H+ + 2250 Phosphate + 65 L-Glutamine + 87 L-Glutamate + 2250 ADP + 32 L-Methionine + 134 L-Serine + 81 L-Alanine + 68 L-Aspartate + 85 Glycine + 80 L-Asparagine + 85 L-Arginine + 36 L-Tryptophan + 126 L-Phenylalanine + 77 L-Lysine + 87 L-Tyrosine + 94 L-Threonine + 29 L-Cysteine + 203 L-Leucine + 39 L-Histidine + 104 L-Valine + 70 L-Proline + 150 L-Isoleucine | cytoplasm | - | - | -
PAS_chr1-3_0225_GLNG_Golgi_N_linked_glycosylation_I_sec_Och1p_complex: PAS chr1-3 0225 OG M1 M8 GLNG Golgi N linked glycosylation I sec Och1p complex | GDP-D-mannose + PAS_chr1-3_0225_OG_M1_M8 → GDP + PAS_chr1-3_0225_OG_M1_M8_GNG_G1 | Golgi | - | - | -
PAS_chr1-3_0225_GLNG_Golgi_N_linked_glycosylation_II_sec_MPOLI_complex: PAS chr1-3 0225 OG M1 M8 GLNG Golgi N linked glycosylation II sec MPOLI complex | 1.8 GDP-D-mannose + PAS_chr1-3_0225_OG_M1_M8_GNG_G1 → 1.8 GDP + PAS_chr1-3_0225_OG_M1_M8_GNG_G2 | Golgi | - | - | -
PAS_chr1-3_0225_GLNG_Golgi_N_linked_glycosylation_III_sec_MPoLII_complex: PAS chr1-3 0225 OG M1 M8 GLNG Golgi N linked glycosylation III sec MPoLII complex | 6 GDP-D-mannose + PAS_chr1-3_0225_OG_M1_M8_GNG_G2 → 6 GDP + PAS_chr1-3_0225_OG_M1_M8_GNG_G3 | Golgi | - | - | -
PAS_chr1-3_0225_GLNG_Golgi_N_linked_glycosylation_II_sec_Mnn2pA_complex: PAS chr1-3 0225 OG M1 M8 GLNG Golgi N linked glycosylation II sec Mnn2pA complex | 0.2 GDP-D-mannose + PAS_chr1-3_0225_OG_M1_M8_GNG_G3 → 0.2 GDP + PAS_chr1-3_0225_OG_M1_M8_GNG_G4 | Golgi | - | - | -
PAS_chr1-3_0225_GLOG_Golgi_O_linked_manosylation_I_sec_KTR_complex: PAS chr1-3 0225 OG M1 M8 GNG G4 GLOG Golgi O linked manosylation I sec KTR complex | 2 GDP-D-mannose + PAS_chr1-3_0225_OG_M1_M8_GNG_G4 → 2 GDP + PAS_chr1-3_0225_OG_M1_M8_GNG_G4_GOG_G1 | Golgi | - | - | -